One subsystem of AGORA2 Bacillus cereus HuB1 1, a genome-scale metabolic model of Bacillus cereus HuB1 1, version 2.01: 18 reactions and 26 genes.

- 5-amino-1-(5-phospho-D-ribosyl)imidazole + H2O -> 4-Amino-5-hydroxymethyl-2-methylpyrimidine + glycolaldehyde + 0.5 O2 + phosphate in the cytosol. 4-amino-5-hydroxymethyl-2-methylpyrimidine synthetase, encoded by IGE_RS02730. MetaNetX MNXR80464.
- 4-Amino-5-hydroxymethyl-2-methylpyrimidine + ATP -> 4-Amino-2-methyl-5-phosphomethylpyrimidine + ADP + H+ in the cytosol. hydroxymethylpyrimidine kinase (ATP) (EC 2.7.1.49), encoded by IGE_RS24015. MetaNetX MNXR2985.
- 4-Amino-2-methyl-5-phosphomethylpyrimidine + ATP -> 2-Methyl-4-amino-5-hydroxymethylpyrimidine diphosphate + ADP in the cytosol. phosphomethylpyrimidine kinase (EC 2.7.4.7), encoded by 1053207.3.4906_18.peg. MetaNetX MNXR69768.
- 2-Methyl-4-amino-5-hydroxymethylpyrimidine diphosphate + 4-Methyl-5-(2-phosphoethyl)-thiazole + H+ -> Diphosphate + Thiamin monophosphate in the cytosol. thiamine-phosphate diphosphorylase (EC 2.5.1.3), encoded by IGE_RS25650. MetaNetX MNXR55960.
- ATP + Thiamin monophosphate -> ADP + Thiamine diphosphate in the cytosol. thiamine-phosphate kinase (EC 2.7.4.16), no gene assigned.
- H2O + Thiamine diphosphate -> H+ + phosphate + Thiamin monophosphate in the cytosol. Thiamin Pyrophosphatase (EC 3.6.1.-, 3.6.1.15), encoded by WP_000815949.1. KEGG R00615; MetaNetX MNXR104756.
- 2-Methyl-4-amino-5-hydroxymethylpyrimidine diphosphate + 4-Methyl-5-[2-(phosphonooxy)ethyl]-1,3-thiazole-2-carboxylate + 2 H+ <-> CO2 + Diphosphate + Thiamin monophosphate in the cytosol. Thiamine-phosphate diphosphorylase, encoded by 1053207.3.5207_5.peg.
- 5-amino-1-(5-phospho-D-ribosyl)imidazole + H2O + NAD+ -> 4-Amino-2-methyl-5-phosphomethylpyrimidine + 2 Formate + 3 H+ + NADH in the cytosol. 4-amino-2-methyl-5-phosphomethylpyrimidine synthetase, no gene assigned. MetaNetX MNXR68362.
- 5-amino-1-(5-phospho-D-ribosyl)imidazole + S-Adenosyl-L-methionine -> 4-Amino-2-methyl-5-phosphomethylpyrimidine + carbon monoxide + 5-Deoxyadenosine + Formate + 2 H+ + L-methionine in the cytosol. 4-amino-2-methyl-5-phosphomethylpyrimidine synthetase, encoded by 1053207.3.516_16.peg.
- Glycine + O2 -> Hydrogen peroxide + Iminoglycine in the cytosol. Glycine oxidase (EC 1.4.3.19), encoded by 1053207.3.4910.peg. MetaNetX MNXR94114.
- 1-deoxy-D-xylulose 5-phosphate + Iminoglycine + Thiocarboxy-[ThiS protein] <-> 2-[(2R,5Z)-2-Carboxy-4-methylthiazol-5(2H)-ylidene]ethyl phosphate + 2 H2O + H+ + [ThiS protein] in the cytosol. Thiazole synthase, encoded by 1053207.3.4908.peg.
- Glycine + H2O + O2 -> glyoxylate + Hydrogen peroxide + Ammonium in the cytosol. Glycine oxidase (EC 1.4.3.19, 1.4.3.3), encoded by IGE_RS24035 or WP_000333305.1.
- Adenylyl-[ThiS protein] + S-sulfanylcysteine-[IscS protein] + NADPH <-> AMP + HS-[IscS protein] + NADP+ + Thiocarboxy-[ThiS protein] in the cytosol. tRNA uracil 4-sulfurtransferase, encoded by 1053207.3.1079_21.peg.
- H2O + thiamine(1+) triphosphate(4-) -> H+ + phosphate + Thiamine diphosphate in the cytosol. Thiamine-Triphosphatase (EC 3.6.1.28), encoded by WP_000426352.1. KEGG R00618; MetaNetX MNXR104825.
- ATP + L-cysteine + 1-deoxy-D-xylulose 5-phosphate + L-tyrosine -> 4-Hydroxy-benzyl alcohol + 4-Methyl-5-(2-phosphoethyl)-thiazole + L-alanine + AMP + CO2 + H2O + H+ + Diphosphate in the cytosol. thiazole phosphate synthesis, encoded by IGE_RS24020 and (IGE_RS06670 or WP_000439889.1 or WP_001020767.1 or WP_000973782.1 or IGE_RS06505) and unknown genes and IGE_RS24025 and IGE_RS24030. MetaNetX MNXR69971.
- ATP + Thiamin -> AMP + H+ + Thiamine diphosphate in the cytosol. Thiamin Pyrophosphokinase (Ec 2.7.6.2), encoded by IGE_RS09335. KEGG R00619; MetaNetX MNXR104886.
- ATP + Thiamin -> ADP + H+ + Thiamin monophosphate in the cytosol. thiamine kinase (EC 2.7.1.89), encoded by WP_001068608.1.
- H2O + Thiamin -> 4-Amino-5-hydroxymethyl-2-methylpyrimidine + 4-Methyl-5-(2-hydroxyethyl)-thiazole + H+ in the cytosol. thiaminase (EC 3.5.99.2), encoded by IGE_RS15475 or (IGE_RS08355 or WP_001024202.1). MetaNetX MNXR5106.

Subsystem: Thiamine metabolism